Mada85 (Talon-Jost/SynCom): glyoxylate assimilation
Organism: an organism or community that the file does not name
10 reactions and 12 genes.

reaction | equation | compartment | EC | gene rule | PMID
carbonate hydro-lyase (carbon-dioxide-forming) | H+ + H2CO3 ⇌ H2O + CO2 | cytosol | 4.2.1.1 | (gnl_DSMZ_unitig_0_quiver_consensus_2700851_2701951 or gnl_DSMZ_unitig_0_quiver_consensus_458379_459596) and gnl_DSMZ_unitig_0_quiver_consensus_464276_465205 | -
(3S)-citramalyl-CoA pyruvate-lyase (acetyl-CoA-forming) | L-Citramalyl-CoA ⇌ H+ + Pyruvate + Acetyl-CoA | cytosol | 4.1.3.25 | gnl_DSMZ_unitig_0_quiver_consensus_699763_700818 | -
(3S)-3-carboxy-3-hydroxypropanoyl-CoA glyoxylate-lyase (acetyl-CoA-forming) | Malyl-CoA ⇌ Glyoxalate + Acetyl-CoA | cytosol | 4.1.3.24 | gnl_DSMZ_unitig_0_quiver_consensus_699763_700818 | -
Acetyl-CoA carbon-dioxide ligase | Acetyl-CoA + carboxybiotin → Malonyl-CoA + BIOT | cytosol | 2.1.3.15 | - | -
3-oxopropanoate:NADP+ oxidoreductase (CoA-malonylating) | NADP + CoA + 3-Oxopropanoate ⇌ H+ + NADPH + Malonyl-CoA | cytosol | 1.2.1.18 | gnl_DSMZ_unitig_0_quiver_consensus_3275086_3273626 | -
Acetyl-CoA:carbon-dioxide ligase (ADP-forming) | Acetyl-CoA + Carboxybiotin-carboxyl-carrier protein → Malonyl-CoA + Holo-[carboxylase] | cytosol | 2.1.3.15 | - | -
biotin-carboxyl-carrier-protein:carbon-dioxide ligase (ADP-forming) | ATP + H2CO3 + Holo-[carboxylase] → Phosphate + H+ + ADP + Carboxybiotin-carboxyl-carrier protein | cytosol | 6.3.4.14 | gnl_DSMZ_unitig_0_quiver_consensus_1970388_1971767 or gnl_DSMZ_unitig_0_quiver_consensus_2400303_2402060 or gnl_DSMZ_unitig_0_quiver_consensus_522999_526190 | -
L-erythro-3-Methylmalyl-CoA glyoxylate-lyase (propanoyl-CoA-forming) | H+ + Glyoxalate + Propionyl-CoA ⇌ L-erythro-3-Methylmalyl-CoA | cytosol | 4.1.3.24 | gnl_DSMZ_unitig_0_quiver_consensus_699763_700818 | -
rxn03440 | L-erythro-3-Methylmalyl-CoA ⇌ H2O + Mesaconyl-CoA | cytosol | 4.2.1.148 | gnl_DSMZ_unitig_0_quiver_consensus_709535_708495 | -
3-Hydroxypropionyl-CoA hydro-lyase | 3-Hydroxypropanoyl-CoA ⇌ H2O + Acrylyl-CoA | cytosol | 4.2.1.17 | gnl_DSMZ_unitig_0_quiver_consensus_3280824_3278668 or gnl_DSMZ_unitig_0_quiver_consensus_41899_44052 or gnl_DSMZ_unitig_0_quiver_consensus_708447_707575 | -

Genes: gnl_DSMZ_unitig_0_quiver_consensus_2700851_2701951, gnl_DSMZ_unitig_0_quiver_consensus_458379_459596, gnl_DSMZ_unitig_0_quiver_consensus_464276_465205, gnl_DSMZ_unitig_0_quiver_consensus_699763_700818, gnl_DSMZ_unitig_0_quiver_consensus_3275086_3273626, gnl_DSMZ_unitig_0_quiver_consensus_3280824_3278668, gnl_DSMZ_unitig_0_quiver_consensus_41899_44052, gnl_DSMZ_unitig_0_quiver_consensus_708447_707575, gnl_DSMZ_unitig_0_quiver_consensus_709535_708495, gnl_DSMZ_unitig_0_quiver_consensus_1970388_1971767, gnl_DSMZ_unitig_0_quiver_consensus_2400303_2402060, gnl_DSMZ_unitig_0_quiver_consensus_522999_526190